ubiquinol-8 biosynthesis (eukaryotic) in an organism or community that the file does not name
Subsystem of output_orthofinder_from_UTI89 (PaulineGHG/aucomana), a genome-scale metabolic model of an organism or community that the file does not name. It holds 4 reactions and 4 genes.

1. 2-octaprenyl-6-methoxyphenol hydroxylase (2-OCTAPRENYL-6-METHOXYPHENOL-HYDROX-RXN)
   2-methoxy-6-(all-trans-octaprenyl)phenol + dioxygen + NADPH + H+ => 2-methoxy-6-all trans-octaprenyl-1,4-benzoquinol + H2O + NADP+  (cytosol)
   Genes: ECIAI1_3026

2. 4-hydroxybenzoate-octaprenyltransferase (4OHBENZOATE-OCTAPRENYLTRANSFER-RXN)
   all-trans-octaprenyl diphosphate + 4-Hydroxybenzoate => 4-hydroxy-3-octaprenylbenzoate + diphosphate  (cytosol)
   Genes: ECIAI1_4270

3. 2-octaprenyl-3-methyl-6-methoxy-1,4-benzoquinol hydroxylase (OCTAPRENYL-METHYL-METHOXY-BENZOQ-OH-RXN)
   6-methoxy-3-methyl-2-all-trans-octaprenyl-1,4-benzoquinol + dioxygen + a reduced unknown two electron carrier => 3-demethylubiquinol-8 + H2O + an oxidized unknown electron carrier  (cytosol)
   Genes: ECIAI1_0646

4. UbiG, subunit of 3-demethylubiquinone 3-methyltransferase / 2-octaprenyl-6-hydroxyphenol methylase (DHHB-METHYLTRANSFER-RXN)
   S-adenosyl-L-methionine + 3-demethylubiquinol-8 => H+ + ubiquinol-8 + S-adenosyl-L-homocysteine  (cytosol)
   Genes: ECIAI1_2310